SRR9205619.asm1 (Gibbons-Lab/2021_microbiome_course_data): Tyrosine, Tryptophan, and Phenylalanine Metabolism
Organism: an organism or community that the file does not name
24 reactions and 41 genes.
The model file names no subsystems; reactions are grouped by the subsystem or pathway that their identifiers have in BiGG, VMH, KEGG or MetaCyc, so a group may be only a fragment of its pathway.

reaction | equation | compartment | EC | gene rule | PMID
Aldehyde dehydrogenase  indole 3 acetaldehyde  NADP | H2O + Indole 3 acetaldehyde + NADP+ -> 2 H+ + Indole 3 acetate + NADPH | cytosol | 1.2.1.5 | k141_481_2 or k141_950_4 | -
Amidase | H2O + 2 Phenylacetamide -> Ammonium + Phenylacetic acid | cytosol | 3.5.1.11, 3.5.1.4 | k141_1195_2 | -
3-deoxy-D-arabino-heptulosonate 7-phosphate synthetase | D-Erythrose 4-phosphate + H2O + Phosphoenolpyruvate -> 2-Dehydro-3-deoxy-D-arabino-heptonate 7-phosphate + Phosphate | cytosol | 2.5.1.54 | k141_1285_3 or k141_1863_1 or k141_2460_2 or k141_2917_108 | -
3-dehydroquinate synthase | 2-Dehydro-3-deoxy-D-arabino-heptonate 7-phosphate -> 3-Dehydroquinate + Phosphate | cytosol | 4.2.3.4 | k141_1379_44 or k141_244_2 | -
3-dehydroquinate dehydratase, irreversible | 3-Dehydroquinate -> 3-Dehydroshikimate + H2O | cytosol | 4.2.1.10 | k141_1379_44 or k141_2813_3 or k141_2917_25 or k141_808_56 or k141_91_1 | -
Shikimate dehydrogenase | 3-Dehydroshikimate + H+ + NADPH <-> NADP+ + Shikimate | cytosol | 1.1.1.25, 1.1.1.282 | k141_1296_1 or k141_1379_44 or k141_2606_40 | -
Shikimate kinase | ATP + Shikimate -> ADP + H+ + Shikimate 5-phosphate | cytosol | 2.7.1.71 | k141_1379_44 or k141_1750_174 or k141_1974_3 or k141_244_1 or k141_790_3 | -
3-phosphoshikimate 1-carboxyvinyltransferase | Phosphoenolpyruvate + Shikimate 5-phosphate <-> 5-O-(1-Carboxyvinyl)-3-phosphoshikimate + Phosphate | cytosol | 2.5.1.19 | k141_1379_44 or k141_808_18 | -
Chorismate synthase | 5-O-(1-Carboxyvinyl)-3-phosphoshikimate -> Chorismate + Phosphate | cytosol | 4.2.3.5 | k141_808_17 | -
Anthranilate synthase | Chorismate + L-Glutamine -> Anthranilate + L-Glutamate + H+ + Pyruvate | cytosol | 4.1.3.27 | k141_3017_1 | -
Anthranilate phosphoribosyltransferase | Anthranilate + 5-Phospho-alpha-D-ribose 1-diphosphate -> Diphosphate + N-(5-Phospho-D-ribosyl)anthranilate | cytosol | 2.4.2.18 | k141_3017_1 | -
Phosphoribosylanthranilate isomerase (irreversible) | N-(5-Phospho-D-ribosyl)anthranilate -> 1-(2-Carboxyphenylamino)-1-deoxy-D-ribulose 5-phosphate | cytosol | 5.3.1.24 | - | -
Indole-3-glycerol-phosphate synthase | 1-(2-Carboxyphenylamino)-1-deoxy-D-ribulose 5-phosphate + H+ -> C'-(3-Indolyl)-glycerol 3-phosphate + CO2 + H2O | cytosol | 4.1.1.48 | - | -
Tryptophan synthase (indoleglycerol phosphate) | C'-(3-Indolyl)-glycerol 3-phosphate + L-Serine -> Glyceraldehyde 3-phosphate + H2O + L-Tryptophan | cytosol | 4.2.1.20 | k141_1282_1 or k141_2606_68 or (k141_1282_1 and k141_1282_2) or (k141_1282_1 and k141_2606_68) | -
Tryptophanase (L-tryptophan) | H2O + L-Tryptophan <-> Indole + Ammonium + Pyruvate | cytosol | 4.1.99.1 | k141_2333_1 or k141_2736_93 | -
Tryptophan synthase (indole) | Indole + L-Serine -> H2O + L-Tryptophan | cytosol | 4.2.1.122, 4.2.1.20 | k141_1282_1 or k141_2606_68 or (k141_1282_1 and k141_1282_2) | -
Tryptophan synthase (indoleglycerol phosphate) | C'-(3-Indolyl)-glycerol 3-phosphate -> Glyceraldehyde 3-phosphate + Indole | cytosol | 4.1.2.8, 4.2.1.20 | k141_1282_1 or (k141_1282_1 and k141_1282_2) | -
Phenylalanine transaminase | 2-Oxoglutarate + L-Phenylalanine <-> L-Glutamate + Phenylpyruvate | cytosol | 2.6.1.1, 2.6.1.5, 2.6.1.57, 2.6.1.9 | k141_1485_1 or k141_1497_2 or k141_1634_2 or k141_1750_30 or k141_1754_25 or k141_1754_42 or k141_224_2 or k141_285_69 or k141_3190_1 or (k141_1497_2 and k141_1750_30) | -
Tyrosine transaminase | 2-Oxoglutarate + L-Tyrosine <-> 3-(4-Hydroxyphenyl)pyruvate + L-Glutamate | cytosol | 2.6.1.1, 2.6.1.5, 2.6.1.57, 2.6.1.9 | k141_1485_1 or k141_1497_2 or k141_1634_2 or k141_1750_30 or k141_1754_25 or k141_1754_42 or k141_224_2 or k141_285_69 or k141_3190_1 or (k141_1497_2 and k141_1750_30) | -
Tyrosine transaminase  irreversible | 3-(4-Hydroxyphenyl)pyruvate + L-Glutamate -> 2-Oxoglutarate + L-Tyrosine | cytosol | 2.6.1.1, 2.6.1.5, 2.6.1.57, 2.6.1.9 | k141_1485_1 or k141_1634_2 | -
Chorismate mutase | Chorismate -> Prephenate | cytosol | 5.4.99.5 | k141_2253_1 or k141_2579_2 or k141_2917_107 or k141_2917_108 | -
Prephenate dehydrogenase | NAD+ + Prephenate -> 3-(4-Hydroxyphenyl)pyruvate + CO2 + NADH | cytosol | 1.3.1.12 | k141_2579_2 or k141_383_13 or k141_808_18 | -
Prephenate dehydratase | H+ + Prephenate -> CO2 + H2O + Phenylpyruvate | cytosol | 4.2.1.51, 4.2.1.91 | k141_2253_1 or k141_2917_107 | -
Phospho-L-tyrosine phosphatase (periplasmic) | H2O + Phosphotyrosine -> Phosphate + L-Tyrosine | periplasm | - | k141_472_1 | -